tRNA charging in Limosilactobacillus reuteri MM4-1A
Subsystem of iHL622_2 (Lactobacillus_reuteri_MM41A_GEM), a genome-scale metabolic model of Limosilactobacillus reuteri MM4-1A. It holds 19 reactions and 22 genes.
The model file names no subsystems; reactions are grouped by the subsystem or pathway that their identifiers have in BiGG, VMH, KEGG or MetaCyc, so a group may be only a fragment of its pathway.

- L-Alanine + ATP + TRNA(Ala) -> L-Alanyl-tRNA(Ala) + AMP + Diphosphate in the cytosol. Alanyl-tRNA synthetase (EC 6.1.1.7), encoded by MBLCLPDI_00583. MetaNetX MNXR95701.
- L-Arginine + ATP + TRNA(Arg) -> AMP + L-Arginyl-tRNA(Arg) + Diphosphate in the cytosol. Arginyl-tRNA synthetase (EC 6.1.1.19), encoded by MBLCLPDI_01405. KEGG R03646; MetaNetX MNXR95950.
- L-Asparagine + ATP + TRNA Asn -> AMP + L-Asparaginyl-tRNA(Asn) + Diphosphate in the cytosol. Asparaginyl-tRNA synthetase (EC 6.1.1.22), encoded by MBLCLPDI_02051. KEGG R03648; MetaNetX MNXR96064.
- L-Aspartate + ATP + TRNA(Asp) -> AMP + L-Aspartyl-tRNA(Asp) + Diphosphate in the cytosol. Aspartyl-tRNA synthetase (EC 6.1.1.12, 6.1.1.23), encoded by MBLCLPDI_00812. KEGG R05577; MetaNetX MNXR96101.
- ATP + L-Cysteine + TRNA(Cys) -> AMP + L-Cysteinyl-tRNA(Cys) + Diphosphate in the cytosol. Cysteinyl-tRNA synthetase (EC 6.1.1.15, 6.1.1.16), encoded by MBLCLPDI_00330. KEGG R03650; MetaNetX MNXR97018.
- ATP + Glycine + TRNA(Gly) -> AMP + Glycyl-tRNA(Gly) + Diphosphate in the cytosol. Glycyl-tRNA synthetase (EC 6.1.1.14), encoded by MBLCLPDI_00828 and MBLCLPDI_00829. KEGG R03654; MetaNetX MNXR100365.
- ATP + L-Histidine + TRNA(His) -> AMP + L-Histidyl-tRNA(His) + Diphosphate in the cytosol. Histidyl-tRNA synthetase (EC 6.1.1.21), encoded by MBLCLPDI_02010 or (MBLCLPDI_02010 or MBLCLPDI_01990). KEGG R03655; MetaNetX MNXR100643.
- ATP + L-Isoleucine + TRNA(Ile) -> AMP + L-Isoleucyl-tRNA(Ile) + Diphosphate in the cytosol. Isoleucyl-tRNA synthetase (EC 6.1.1.5), encoded by MBLCLPDI_00680. KEGG R03656; MetaNetX MNXR100820.
- ATP + L-Leucine + TRNA(Leu) -> AMP + L-Leucyl-tRNA(Leu) + Diphosphate in the cytosol. Leucyl-tRNA synthetase (EC 6.1.1.4), encoded by MBLCLPDI_01432. KEGG R03657; MetaNetX MNXR101053.
- ATP + L-Lysine + TRNA(Lys) -> AMP + L-Lysine-tRNA (Lys) + Diphosphate in the cytosol. Lysyl-tRNA synthetase (EC 6.1.1.6), encoded by MBLCLPDI_00289. KEGG R03658; MetaNetX MNXR101264.
- ATP + L-Methionine + TRNA(Met) -> AMP + L-Methionyl-tRNA (Met) + Diphosphate in the cytosol. Methionyl-tRNA synthetase (EC 6.1.1.10), encoded by MBLCLPDI_00228. KEGG R03659; MetaNetX MNXR101488.
- 10-Formyltetrahydrofolate + L-Methionyl-tRNA (Met) -> N-Formylmethionyl-tRNA + H+ + 5,6,7,8-Tetrahydrofolate in the cytosol. Methionyl tRNA formyltransferase (EC 2.1.2.9), encoded by MBLCLPDI_01304. KEGG R03940; MetaNetX MNXR99604.
- ATP + L-Phenylalanine + TRNA(Phe) -> AMP + L-Phenylalanyl-tRNA(Phe) + Diphosphate in the cytosol. Phenylalanyl-tRNA synthetase (EC 6.1.1.20), encoded by MBLCLPDI_01352 and MBLCLPDI_01353. KEGG R03660; MetaNetX MNXR102634.
- ATP + L-Proline + TRNA(Pro) -> AMP + Diphosphate + L-Prolyl-tRNA(Pro) in the cytosol. Prolyl tRNA synthetase (EC 6.1.1.15), encoded by MBLCLPDI_00778. KEGG R03661; MetaNetX MNXR103208.
- ATP + L-Serine + TRNA(Ser) -> AMP + Diphosphate + L-Seryl-tRNA(Ser) in the cytosol. Seryl-tRNA synthetase (EC 6.1.1.11), encoded by MBLCLPDI_00103. KEGG R03662; MetaNetX MNXR104350.
- ATP + L-Threonine + TRNA(Thr) -> AMP + Diphosphate + L-Threonyl-tRNA(Thr) in the cytosol. Threonyl-tRNA synthetase (EC 6.1.1.3), encoded by MBLCLPDI_02025. KEGG R03663; MetaNetX MNXR104848.
- ATP + TRNA(Trp) + L-Tryptophan -> AMP + Diphosphate + L-Tryptophanyl-tRNA(Trp) in the cytosol. Tryptophanyl-tRNA synthetase (EC 6.1.1.2), encoded by MBLCLPDI_00221. KEGG R03664; MetaNetX MNXR104948.
- ATP + TRNA(Tyr) + L-Tyrosine -> AMP + Diphosphate + L-Tyrosyl-tRNA(Tyr) in the cytosol. Tyrosyl-tRNA synthetase (EC 6.1.1.1), encoded by MBLCLPDI_00154. KEGG R02918; MetaNetX MNXR105001.
- ATP + TRNA(Val) + L-Valine -> AMP + Diphosphate + L-Valyl-tRNA(Val) in the cytosol. Valyl-tRNA synthetase (EC 6.1.1.9), encoded by MBLCLPDI_00554. KEGG R03665; MetaNetX MNXR105186.